# RNA polymerase - Burkholderia pseudomallei MSHR520
KEGG pathway bpsd03020
Organism: Burkholderia pseudomallei MSHR520 (Prokaryotes > Bacteria > Betaproteobacteria > Burkholderia)
Derived from the reference map by orthology, which does not show that the pathway is active here.
Class: Genetic Information Processing > Transcription

Genes:
rpoB (BBX_567): DNA-directed RNA polymerase, beta subunit [K03043; EC 2.7.7.6]
rpoC (BBX_568): DNA-directed RNA polymerase, beta' subunit [K03046; EC 2.7.7.6]
rpoA (BBX_602): DNA-directed RNA polymerase, alpha subunit [K03040; EC 2.7.7.6]
rpoZ (BBX_1269): DNA-directed RNA polymerase, omega subunit [K03060; EC 2.7.7.6]
